Inositol phosphate metabolism in Yarrowia lipolytica
Subsystem of Genome-scale model of Yarrowia lipolytica W29 (yhong075-sketch/iyali26_gem), a genome-scale metabolic model of Yarrowia lipolytica. It holds 68 reactions and 33 genes.

reaction | equation | compartment | EC | gene rule | PMID
4PP-IP5 depyrophosphorylation to IP6 | H2O + 4-diphospho-1D-myo-inositol pentakisphosphate ⇌ phosphate + myo-inositol hexakisphosphate | cytoplasm | 3.6.1.52, 2.7.4.24 | YALI1_B17927g [YALI1B17927g] or COBRAProtein53 [YALI1A04817g] | -
5-diphosphoinositol-1,2,3,4,6-pentakisphosphate synthase | myo-inositol hexakisphosphate + ATP → 13 H+_p+1 + ADP + 5-diphospho-1D-myo-inositol pentakisphosphate | cytoplasm | 2.7.4.21, 2.7.-.- | YALI1_F18897g [YALI1F18897g] | -
5-diphosphoinositol-1,2,3,4,6-pentakisphosphate diphosphohydrolase | H2O + 5-diphospho-1D-myo-inositol pentakisphosphate + 13 H+_p+1 → phosphate + myo-inositol hexakisphosphate | cytoplasm | 3.6.1.52 | COBRAProtein53 [YALI1A04817g] | -
5PP-IP5 pyrophosphorylation to 4,5-PP2-IP4 | 13 H+_p+1 + phosphate + 5-diphospho-1D-myo-inositol pentakisphosphate ⇌ H2O + 4,5-bis(diphospho)-1D-myo-inositol tetrakisphosphate | cytoplasm | 2.7.4.24 | YALI1_B17927g [YALI1B17927g] | -
5PP-IP5 pyrophosphorylation to 5,6-PP2-IP4 | 13 H+_p+1 + phosphate + 5-diphospho-1D-myo-inositol pentakisphosphate ⇌ H2O + 5,6-bis(diphospho)-1D-myo-inositol tetrakisphosphate | cytoplasm | 2.7.4.24 | YALI1_B17927g [YALI1B17927g] | -
diphosphoinositol-1,3,4,6-tetrakisphosphate diphosphohydrolase | 3 H2O + 5,6-bis(diphospho)-1D-myo-inositol tetrakisphosphate → 6 H+_p+1 + 3 phosphate + myo-inositol 1,3,4,5,6-pentakisphosphate | cytoplasm | - | COBRAProtein53 [YALI1A04817g] | -
diphosphoinositol-1,3,4,6-tetrakisphosphate synthase | 5 H+_p+1 + 2 phosphate + ATP + myo-inositol 1,3,4,5,6-pentakisphosphate → 2 H2O + ADP + 5,6-bis(diphospho)-1D-myo-inositol tetrakisphosphate | cytoplasm | 2.7.1.158, 2.7.-.- | YALI1_F18897g [YALI1F18897g] | -
myo-inositol 1-phosphatase | H2O + 1D-myo-inositol 1-phosphate + 2 H+_p+1 → phosphate + myo-inositol | cytoplasm | 3.1.3.25 | YALI1_D05440g [YALI1D05440g] | -
4PP-IP5 pyrophosphorylation to 4,5-PP2-IP4 | 4-diphospho-1D-myo-inositol pentakisphosphate + ATP → 4,5-bis(diphospho)-1D-myo-inositol tetrakisphosphate + ADP | cytoplasm | 2.7.-.- | YALI1_F18897g [YALI1F18897g] | -
6PP-IP5 depyrophosphorylation to IP6 | H2O + 6-diphospho-1D-myo-inositol pentakisphosphate → phosphate + myo-inositol hexakisphosphate | cytoplasm | 3.6.1.52, 2.7.4.24 | YALI1_B17927g [YALI1B17927g] or COBRAProtein53 [YALI1A04817g] | -
6PP-IP5 pyrophosphorylation to 5,6-PP2-IP4 | ATP + 6-diphospho-1D-myo-inositol pentakisphosphate → ADP + 5,6-bis(diphospho)-1D-myo-inositol tetrakisphosphate | cytoplasm | 2.7.-.- | YALI1_F18897g [YALI1F18897g] | -
myo-inositol-1-phosphate synthase | D-glucose 6-phosphate → 1D-myo-inositol 1-phosphate + 2 H+_p+1 | cytoplasm | 5.5.1.4 | YALI1_B05798g [YALI1B05798g] | -
phosphatidylinositol 3-kinase | ATP + 1-phosphatidyl-1D-myo-inositol → 1-phosphatidyl-1D-myo-inositol 3-phosphate + ADP + H+_p+1 | vacuolar membrane | 2.7.1.137 | YALI1_F13097g [YALI1F13097g] or COBRAProtein584 [YALI1E40076g] | -
1-phosphatidylinositol-3-phosphate 5-kinase | 1-phosphatidyl-1D-myo-inositol 3-phosphate + ATP → 1-phosphatidyl-1D-myo-inositol 3,5-bisphosphate + ADP + H+_p+1 | vacuolar membrane | 2.7.1.150 | YALI1_E34425g [YALI1E34425g] | -
PI 3,5-P2 phosphatase | 1-phosphatidyl-1D-myo-inositol 3,5-bisphosphate + H2O → 1-phosphatidyl-1D-myo-inositol 3-phosphate + phosphate | vacuolar membrane | - | YALI1_E39248g [YALI1E39248g] and YALI1_B29562g [YALI1B29562g] | -
phosphatidylinositol 4-kinase | ATP + 1-phosphatidyl-1D-myo-inositol → ADP + H+_p+1 + 1-phosphatidyl-1D-myo-inositol 4-phosphate | vacuolar membrane | 2.7.1.67 | COBRAProtein899 [YALI1A02974g] | -
lysoPI acyltransferase, ER membrane | acyl-CoA + sn-2-acyl-1-lysophosphatidylinositol ⇌ CoA + 1-phosphatidyl-1D-myo-inositol | endosomal membrane | - | YALI1_F04157g [YALI1F04157g] | -
PI 4,5-P2 phospholipase C | H2O + 1-phosphatidyl-1D-myo-inositol 4,5-bisphosphate → H+_p+1 + diglyceride + 1D-myo-inositol 1,4,5-trisphosphate | cytoplasm | 3.1.4.11 | YALI1_C05570g [YALI1C05570g] | -
PI 3-P phosphatase | H2O + 1-phosphatidyl-1D-myo-inositol 3-phosphate → phosphate + 1-phosphatidyl-1D-myo-inositol | endosomal membrane | - | YALI1_D07665g [YALI1D07665g] | -
PI 3-P phosphatase | H2O + 1-phosphatidyl-1D-myo-inositol 3-phosphate → phosphate + 1-phosphatidyl-1D-myo-inositol | Golgi membrane | - | YALI1_D07665g [YALI1D07665g] | -
inositolphosphotransferase | mannosylinositol phosphorylceramide A (C24) [Golgi apparatus] + 1-phosphatidyl-1D-myo-inositol [Golgi membrane] → inositol phosphomannosylinositol phosphoceramide A (C24) [Golgi apparatus] + diglyceride [Golgi membrane] | several | 4.6.1.13 | YALI1_E19647g [YALI1E19647g] | - Closed in the default model.
inositolphosphotransferase | mannosylinositol phosphorylceramide A (C26) [Golgi apparatus] + 1-phosphatidyl-1D-myo-inositol [Golgi membrane] → inositol phosphomannosylinositol phosphoceramide A (C26) [Golgi apparatus] + diglyceride [Golgi membrane] | several | 4.6.1.13 | YALI1_E19647g [YALI1E19647g] | - Closed in the default model.
inositolphosphotransferase | mannosylinositol phosphorylceramide B' (C24) [Golgi apparatus] + 1-phosphatidyl-1D-myo-inositol [Golgi membrane] → inositol phosphomannosylinositol phosphoceramide B' (C24) [Golgi apparatus] + diglyceride [Golgi membrane] | several | 4.6.1.13 | YALI1_E19647g [YALI1E19647g] | - Closed in the default model.
Reaction | mannosylinositol phosphorylceramide B' (C24) + 1D-myo-inositol 1-phosphate + 2 H+_p+1 ⇌ inositol phosphomannosylinositol phosphoceramide B' (C24) + H2O | Golgi apparatus | - | COBRAProtein990 [YALIUNK3] | -
inositolphosphotransferase | mannosylinositol phosphorylceramide B' (C26) [Golgi apparatus] + 1-phosphatidyl-1D-myo-inositol [Golgi membrane] → inositol phosphomannosylinositol phosphoceramide B' (C26) [Golgi apparatus] + diglyceride [Golgi membrane] | several | 4.6.1.13 | YALI1_E19647g [YALI1E19647g] | - Closed in the default model.
inositolphosphotransferase | mannosylinositol phosphorylceramide B (C24) [Golgi apparatus] + 1-phosphatidyl-1D-myo-inositol [Golgi membrane] → inositol phosphomannosylinositol phosphoceramide B (C24) [Golgi apparatus] + diglyceride [Golgi membrane] | several | 4.6.1.13 | YALI1_E19647g [YALI1E19647g] | - Closed in the default model.
inositolphosphotransferase | mannosylinositol phosphorylceramide B (C26) [Golgi apparatus] + 1-phosphatidyl-1D-myo-inositol [Golgi membrane] → inositol phosphomannosylinositol phosphoceramide B (C26) [Golgi apparatus] + diglyceride [Golgi membrane] | several | 4.6.1.13 | YALI1_E19647g [YALI1E19647g] | - Closed in the default model.
inositolphosphotransferase | mannosylinositol phosphorylceramide C (C24) [Golgi apparatus] + 1-phosphatidyl-1D-myo-inositol [Golgi membrane] → inositol phosphomannosylinositol phosphoceramide C (C24) [Golgi apparatus] + diglyceride [Golgi membrane] | several | 4.6.1.13 | YALI1_E19647g [YALI1E19647g] | - Closed in the default model.
inositolphosphotransferase | mannosylinositol phosphorylceramide C (C26) [Golgi apparatus] + 1-phosphatidyl-1D-myo-inositol [Golgi membrane] → inositol phosphomannosylinositol phosphoceramide C (C26) [Golgi apparatus] + diglyceride [Golgi membrane] | several | 4.6.1.13 | YALI1_E19647g [YALI1E19647g] | - Closed in the default model.
inositolphosphotransferase | mannosylinositol phosphorylceramide D (C24) [Golgi apparatus] + 1-phosphatidyl-1D-myo-inositol [Golgi membrane] → inositol phosphomannosylinositol phosphoceramide D (C24) [Golgi apparatus] + diglyceride [Golgi membrane] | several | 4.6.1.13 | YALI1_E19647g [YALI1E19647g] | - Closed in the default model.
inositolphosphotransferase | mannosylinositol phosphorylceramide D (C26) [Golgi apparatus] + 1-phosphatidyl-1D-myo-inositol [Golgi membrane] → inositol phosphomannosylinositol phosphoceramide D (C26) [Golgi apparatus] + diglyceride [Golgi membrane] | several | 4.6.1.13 | YALI1_E19647g [YALI1E19647g] | - Closed in the default model.
IPC synthase | ceramide-2'-(C24) [Golgi apparatus] + 1-phosphatidyl-1D-myo-inositol [Golgi membrane] → diglyceride [Golgi membrane] + inositol-P-ceramide B'-(C24) [Golgi apparatus] | several | 4.6.1.13 | YALI1_E19647g [YALI1E19647g] | - Closed in the default model.
IPC synthase | ceramide-2'-(C26) [Golgi apparatus] + 1-phosphatidyl-1D-myo-inositol [Golgi membrane] → diglyceride [Golgi membrane] + inositol-P-ceramide B'-(C26) [Golgi apparatus] | several | 4.6.1.13 | YALI1_E19647g [YALI1E19647g] | - Closed in the default model.
IPC synthase | ceramide-3-(C24) [Golgi apparatus] + 1-phosphatidyl-1D-myo-inositol [Golgi membrane] → diglyceride [Golgi membrane] + inositol-P-ceramide C-(C24) [Golgi apparatus] | several | 4.6.1.13 | YALI1_E19647g [YALI1E19647g] | - Closed in the default model.
IPC synthase | ceramide-3-(C26) [Golgi apparatus] + 1-phosphatidyl-1D-myo-inositol [Golgi membrane] → diglyceride [Golgi membrane] + inositol-P-ceramide C-(C26) [Golgi apparatus] | several | 4.6.1.13 | YALI1_E19647g [YALI1E19647g] | - Closed in the default model.
IPC synthase | ceramide-1-(C24) [Golgi apparatus] + 1-phosphatidyl-1D-myo-inositol [Golgi membrane] → diglyceride [Golgi membrane] + inositol-P-ceramide A-(C24) [Golgi apparatus] | several | 4.6.1.13 | YALI1_E19647g [YALI1E19647g] | - Closed in the default model.
IPC synthase | ceramide-1-(C26) [Golgi apparatus] + 1-phosphatidyl-1D-myo-inositol [Golgi membrane] → diglyceride [Golgi membrane] + inositol-P-ceramide A-(C26) [Golgi apparatus] | several | 4.6.1.13 | YALI1_E19647g [YALI1E19647g] | - Closed in the default model.
IPC synthase | ceramide-2-(C24) [Golgi apparatus] + 1-phosphatidyl-1D-myo-inositol [Golgi membrane] → diglyceride [Golgi membrane] + inositol-P-ceramide B-(C24) [Golgi apparatus] | several | 4.6.1.13 | YALI1_E19647g [YALI1E19647g] | - Closed in the default model.
IPC synthase | ceramide-2-(C26) [Golgi apparatus] + 1-phosphatidyl-1D-myo-inositol [Golgi membrane] → diglyceride [Golgi membrane] + inositol-P-ceramide B-(C26) [Golgi apparatus] | several | 4.6.1.13 | YALI1_E19647g [YALI1E19647g] | - Closed in the default model.
IPC synthase | ceramide-4-(C24) [Golgi apparatus] + 1-phosphatidyl-1D-myo-inositol [Golgi membrane] → diglyceride [Golgi membrane] + inositol-P-ceramide D-(C24) [Golgi apparatus] | several | 4.6.1.13 | YALI1_E19647g [YALI1E19647g] | - Closed in the default model.
IPC synthase | ceramide-4-(C26) [Golgi apparatus] + 1-phosphatidyl-1D-myo-inositol [Golgi membrane] → diglyceride [Golgi membrane] + inositol-P-ceramide D-(C26) [Golgi apparatus] | several | 4.6.1.13 | YALI1_E19647g [YALI1E19647g] | - Closed in the default model.
phosphatidylinositol 4-kinase | ATP + 1-phosphatidyl-1D-myo-inositol → H+_p+1 + ADP + 1-phosphatidyl-1D-myo-inositol 4-phosphate | Golgi membrane | 2.7.1.67 | YALI1_B03719g [YALI1B03719g] or YALI1_E18242g [YALI1E18242g] | -
PI 4-P phosphatase | H2O + 1-phosphatidyl-1D-myo-inositol 4-phosphate → phosphate + 1-phosphatidyl-1D-myo-inositol | Golgi membrane | - | YALI1_D07665g [YALI1D07665g] | -
PI 3,5-P2 phosphatase | H2O + 1-phosphatidyl-1D-myo-inositol 3,5-bisphosphate → phosphate + 1-phosphatidyl-1D-myo-inositol 3-phosphate | cytoplasm | 3.1.3.36 | YALI1_D08205g [YALI1D08205g] | -
PI 3-P phosphatase | H2O + 1-phosphatidyl-1D-myo-inositol 3-phosphate → phosphate + 1-phosphatidyl-1D-myo-inositol | cytoplasm | 3.1.3.36 | YALI1_D08205g [YALI1D08205g] or COBRAProtein918 [YALI1E28097g] | -
1-Phosphatidyl-D-myo-inositol inositolphosphohydrolase | 100 H2O + 1-phosphatidyl-1D-myo-inositol → 100 H+_p+1 + 100 1D-myo-inositol 1-phosphate + 1,2-Diacyl-sn-glycerol | cytoplasm | 4.6.1.13, 3.1.4.11, 3.1.4.3 | YALI1_D13510g [YALI1D13510g] | -
PI 4,5-P2 phosphatase | H2O + 1-phosphatidyl-1D-myo-inositol 4,5-bisphosphate → phosphate + 1-phosphatidyl-1D-myo-inositol 4-phosphate | cytoplasm | 3.1.3.36 | YALI1_D08205g [YALI1D08205g] | -
PI 4-P phosphatase | H2O + 1-phosphatidyl-1D-myo-inositol 4-phosphate → phosphate + 1-phosphatidyl-1D-myo-inositol | cytoplasm | 3.1.3.36 | YALI1_D08205g [YALI1D08205g] | -
PI 4,5-P2 phosphatase | H2O + 1-phosphatidyl-1D-myo-inositol 4,5-bisphosphate → phosphate + 1-phosphatidyl-1D-myo-inositol 4-phosphate | endosomal membrane | - | YALI1_F16045g [YALI1F16045g] | -
PI 4-P phosphatase | H2O + 1-phosphatidyl-1D-myo-inositol 4-phosphate → phosphate + 1-phosphatidyl-1D-myo-inositol | endosomal membrane | - | YALI1_D07665g [YALI1D07665g] | -
phosphatidylinositol 4-kinase | ATP + 1-phosphatidyl-1D-myo-inositol → H+_p+1 + ADP + 1-phosphatidyl-1D-myo-inositol 4-phosphate | nucleus | 2.7.1.67 | YALI1_B03719g [YALI1B03719g] | -
phosphatidylinositol-4-phosphate 5-kinase | ATP + 1-phosphatidyl-1D-myo-inositol 4-phosphate → H+_p+1 + ADP + 1-phosphatidyl-1D-myo-inositol 4,5-bisphosphate | nucleus | 2.7.1.68 | YALI1_F30903g [YALI1F30903g] | -
PI 4,5-P2 phospholipase C | H2O + 1-phosphatidyl-1D-myo-inositol 4,5-bisphosphate → H+_p+1 + 1D-myo-inositol 1,4,5-trisphosphate + diglyceride | nucleus | 3.1.4.11 | YALI1_C05570g [YALI1C05570g] | -
inositol-1,3,4,5,6-pentakisphosphate 2-kinase | ATP + H+_p+1 + myo-inositol 1,3,4,5,6-pentakisphosphate → ADP + myo-inositol hexakisphosphate | nucleus | 2.7.1.158 | COBRAProtein446 [YALI1E08530g] | -
inositol-1,3,4,5-triphosphate 6-kinase, nucleus | ATP + H+_p+1 + 1D-myo-inositol 1,3,4,5-tetrakisphosphate → myo-inositol 1,3,4,5,6-pentakisphosphate + ADP | nucleus | 2.7.-.- | YALI1_B14978g [YALI1B14978g] | -
inositol-1,4,5,6- tetrakisphosphate 3-kinase, nucleus | ATP + H+_p+1 + 1D-myo-inositol 1,4,5,6-tetrakisphosphate → myo-inositol 1,3,4,5,6-pentakisphosphate + ADP | nucleus | 2.7.1.151, 2.7.-.- | YALI1_B14978g [YALI1B14978g] | -
inositol-1,4,5-triphosphate 6-kinase, nucleus | ATP + 1D-myo-inositol 1,4,5-trisphosphate → 8 H+_p+1 + ADP + 1D-myo-inositol 1,4,5,6-tetrakisphosphate | nucleus | 2.7.1.151, 2.7.-.- | YALI1_B14978g [YALI1B14978g] | -
inositol-1,4,5-trisphosphate 3-kinase, nucleus | ATP + 1D-myo-inositol 1,4,5-trisphosphate → 8 H+_p+1 + ADP + 1D-myo-inositol 1,3,4,5-tetrakisphosphate | nucleus | 2.7.1.127, 2.7.-.- | YALI1_B14978g [YALI1B14978g] | -
Reaction | sn-glycero-3-phosphocholine + fatty acid → 1-acylglycerophosphocholine | extracellular | 3.1.1.5 | YALI1_F25649g [YALI1F25649g] or YALI1_F18979g [YALI1F18979g] or YALI1_E19263g [YALI1E19263g] or YALI1_D10495g [YALI1D10495g] or COBRAProtein910 [YALI1B02733g] | -
Reaction | GDP-alpha-D-mannose + inositol-P-ceramide B' (C24) ⇌ mannosylinositol phosphorylceramide B' (C24) | Golgi apparatus | - | COBRAProtein989 [YALIUNK4] | -
1-phosphatidylinositol-3-phosphate 5-kinase | 1-phosphatidyl-1D-myo-inositol 3-phosphate + ATP → 1-phosphatidyl-1D-myo-inositol 3,5-bisphosphate + ADP + H+_p+1 | endosome | 2.7.1.150, 2.7.1.68 | YALI1_F30903g [YALI1F30903g] | -
PI 3,5-P2 phosphatase | 1-phosphatidyl-1D-myo-inositol 3,5-bisphosphate + H2O → 1-phosphatidyl-1D-myo-inositol 3-phosphate + phosphate | endosome | 3.1.3.36 | YALI1_D08205g [YALI1D08205g] | -
PI 3-P phosphatase | 1-phosphatidyl-1D-myo-inositol 3-phosphate + H2O → phosphate + 1-phosphatidyl-1D-myo-inositol | endosome | 3.1.3.36 | YALI1_D08205g [YALI1D08205g] | -
phosphatidylinositol 4-kinase | ATP + 1-phosphatidyl-1D-myo-inositol → ADP + H+_p+1 + 1-phosphatidyl-1D-myo-inositol 4-phosphate | endosome | 2.7.1.67 | YALI1_E33150g [YALI1E33150g] or COBRAProtein899 [YALI1A02974g] | -
phosphatidylinositol-4-phosphate 5-kinase | ATP + 1-phosphatidyl-1D-myo-inositol 4-phosphate → ADP + H+_p+1 + 1-phosphatidyl-1D-myo-inositol 4,5-bisphosphate | endosome | 2.7.1.68 | YALI1_F30903g [YALI1F30903g] | -
PI 4,5-P2 phosphatase | H2O + 1-phosphatidyl-1D-myo-inositol 4,5-bisphosphate → phosphate + 1-phosphatidyl-1D-myo-inositol 4-phosphate | endosome | 3.1.3.36 | YALI1_D08205g [YALI1D08205g] | -
PI 4-P phosphatase | H2O + 1-phosphatidyl-1D-myo-inositol 4-phosphate → phosphate + 1-phosphatidyl-1D-myo-inositol | endosome | 3.1.3.36 | YALI1_D08205g [YALI1D08205g] | -
PI phospholipase B | H2O + 1-phosphatidyl-1D-myo-inositol → H+_p+1 + fatty acid + 1-acylglycerophosphoinositol | endosome | 3.1.1.5 | YALI1_E19263g [YALI1E19263g] or YALI1_D10495g [YALI1D10495g] or COBRAProtein910 [YALI1B02733g] or COBRAProtein913 [YALI1E26513g] | -